Alternate Carbon and Nitrogen source, Hydroxy proline metabolism in an organism or community that the file does not name
Subsystem of 700097 (SBRG/Pseudomonas_putida_GEMs), a genome-scale metabolic model of an organism or community that the file does not name. It holds 3 reactions and 3 genes.
The model file names no subsystems; reactions are grouped by the subsystem or pathway that their identifiers have in BiGG, VMH, KEGG or MetaCyc, so a group may be only a fragment of its pathway.

- Trans 4 Hydroxy L proline ⇌ Cis 4 Hydroxy D proline in the cytosol. 4 hydroxyproline epimerase (EC 5.1.1.8), encoded by PP_1258.
- Cis 4 Hydroxy D proline + 2 Ferricytochrome c → 1 pyrroline 4 hydroxy 2 carboxylate + 2 Ferrocytochrome c + H+ in the cytosol. cis 4 hydroxy D proline oxidase, encoded by PP_1255.
- 1 pyrroline 4 hydroxy 2 carboxylate + H2O + H+ → 2 5 Dioxopentanoate + Ammonium in the cytosol. 1 Pyrroline 4 hydroxy 2 carboxylate aminohydrolase decyclizing (EC 3.5.4.22), encoded by PP_1257.